1290.137 (emmamglass/ProbioticsAndWomensHealth): Folate biosynthesis
Organism: Staphylococcus hominis
16 reactions and 15 genes.
The model file names no subsystems; reactions are grouped by the subsystem or pathway that their identifiers have in BiGG, VMH, KEGG or MetaCyc, so a group may be only a fragment of its pathway.
The model names genes by KEGG entries, such as fhw:RN87_10640. These are probably homologs, not this organism's own genes.

1. Gtp 8,9-Hydrolase, EC 3.5.4.16
   H2O + GTP -> Formamidopyrimidine nucleoside triphosphate + H+  (cytosol)
   Genes: fhw:RN87_10640 or shom:EGX58_03345

2. Formamidopyrimidine Nucleoside Triphosphate Amidohydrolase, EC 3.5.4.16
   H2O + Formamidopyrimidine nucleoside triphosphate <-> 2,5-Diaminopyrimidine nucleoside triphosphate + Formate + H+  (cytosol)
   Genes: fhw:RN87_10640 or shom:EGX58_03345

3. 2,5-Diaminopyrimidine Nucleoside Triphosphate Mutase, EC 3.5.4.16
   2,5-Diaminopyrimidine nucleoside triphosphate <-> 2,5-Diamino-6-(5'-triphosphoryl-3',4'-trihydroxy-2'-oxopentyl)- amino-4-oxopyrimidine  (cytosol)
   Genes: fhw:RN87_10640 or shom:EGX58_03345

4. 2-Amino-4-Hydroxy-6-(Erythro-1,2,3-Trihydroxypropyl) Dihydropteridine Triphosphate Hydrolase, EC 3.5.4.16
   2,5-Diamino-6-(5'-triphosphoryl-3',4'-trihydroxy-2'-oxopentyl)- amino-4-oxopyrimidine -> 7,8-Dihydroneopterin 3'-triphosphate + H2O  (cytosol)
   Genes: fhw:RN87_10640 or shom:EGX58_03345

5. 2-Amino-4-Hydroxy-6-(Erythro-1,2,3-Trihydroxypropyl) Dihydropteridine Triphosphate Phosphohydrolase (Alkaline Optimum), EC 3.1.3.1
   3 H2O + 7,8-Dihydroneopterin 3'-triphosphate -> Dihydroneopterin + 3 Phosphate + 2 H+  (cytosol)
   Genes: shom:EGX58_05740 or llm:llmg_1854

6. Dihydroneopterin Aldolase, EC 4.1.2.25
   Dihydroneopterin <-> Glycolaldehyde + 6-hydroxymethyl dihydropterin  (cytosol)
   Genes: shom:EGX58_03790

7. 2-Amino-4-hydroxy-6-hydroxymethyl-7,8-dihydropteridine:4-, EC 2.5.1.15
   6-hydroxymethyl dihydropterin + ABEE <-> H2O + Dihydropteroate  (cytosol)
   Genes: shom:EGX58_03795

8. 7,8-dihydrofolate synthetase, EC 6.3.2.12, 6.3.2.17
   Dihydropteroate + ATP + L-Glutamate -> ADP + Phosphate + H+ + Dihydrofolate  (cytosol)
   Genes: roc:HF520_14925 or shom:EGX58_09750

9. 2-amino-4-hydroxy-6-hydroxymethyldihydropteridine diphosphokinase, EC 2.7.6.3
   ATP + 6-hydroxymethyl dihydropterin <-> AMP + 2 H+ + 2-Amino-4-hydroxy-6-hydroxymethyl-7-8-dihydropteridinediphosphate  (cytosol)
   Genes: shom:EGX58_03785

10. (2-amino-4-hydroxy-7,8-dihydropteridin-6-yl)methyl-diphosphate:4-aminobenzoate 2-amino-4-hydroxydihydropteridine-6-methenyltransferase, EC 2.5.1.15
   2-Amino-4-hydroxy-6-hydroxymethyl-7-8-dihydropteridinediphosphate + ABEE -> PPi + Dihydropteroate  (cytosol)
   Genes: shom:EGX58_03795

11. 2-Amino-4-Hydroxy-6-(Erythro-1,2,3-Trihydroxypropyl) Dihydropteridine Triphosphate Lyase, EC 4.2.3.12
   7,8-Dihydroneopterin 3'-triphosphate <-> Triphosphate + 6-Pyruvoyltetrahydropterin  (cytosol)
   Genes: shom:EGX58_02735

12. 7,8-Dihydroneopterin 3'-Triphosphate Acetaldehyde-Lyase (6-Carboxy-5,6,7,8-Tetrahydropterin And Triphosphate-Forming), EC 4.1.2.50
   H2O + 7,8-Dihydroneopterin 3'-triphosphate <-> 2-amino-4-oxo-3,4,5,6,7,8-hexahydropteridine-6-carboxylate + H+ + Acetaldehyde + Triphosphate  (cytosol)
   Genes: shom:EGX58_02735

13. 7-carboxy-7-carbaguanine:ammonia ligase (ADP-forming), EC 6.3.4.20
   2-amino-4-oxo-4,7-dihydro-3H-pyrrolo[2,3-d]pyrimidine-5-carboxylate + ATP + NH3 -> 7-Cyano-7-deazaguanine + H2O + ADP + Phosphate + H+  (cytosol)
   Genes: shom:EGX58_02730

14. Molybdenum Cofactor Biosynthesis Protein 1, EC 4.1.99.18
   H2O + GTP -> 8-amino-2,12,12-trihydroxy-4,4a,5a,6,9,10,11,11a,12,12a-decahydro-[1,3,2]dioxaphosphinino[4',5':5,6]pyrano[3,2-g]pteridine 2-oxide + PPi + H+  (cytosol)
   Genes: shom:EGX58_07405

15. Aminodeoxychorismate Synthase, EC 2.6.1.85
   L-Glutamine + Chorismate <-> L-Glutamate + ADC  (cytosol)
   Genes: shom:EGX58_02725 or shom:EGX58_02720

16. Aminodeoxychorismate Lyase, EC 4.1.3.38
   ADC -> ABEE + Pyruvate + H+  (cytosol)
   Genes: shom:EGX58_02715